A KEGG organism pathway
Organism: Camponotus floridanus (Florida carpenter ant) (Eukaryotes > Animals > Insects > Hymenoptera) (part 2 of 2)
Genes are placed on KEGG's reference pathway by orthology. The organism may not use every step.

Reaction sequence 2 (genes listed for only part of it)
10. 2-trans-Dodecenoyl-CoA <=> (S)-3-Hydroxydodecanoyl-CoA. (S)-3-Hydroxydodecanoyl-CoA <=> 2-trans-Dodecenoyl-CoA + H2O (R04170, EC 4.2.1.17). Catalysed by enoyl-CoA hydratase: Echs1; enoyl-CoA hydratase / long-chain 3-hydroxyacyl-CoA dehydrogenase: Mtpalpha.
11. (S)-3-Hydroxydodecanoyl-CoA <=> 3-Oxododecanoyl-CoA. (S)-3-Hydroxydodecanoyl-CoA + NAD+ <=> 3-Oxododecanoyl-CoA + NADH + H+ (R04741, EC 1.1.1.211). Catalysed by enoyl-CoA hydratase / long-chain 3-hydroxyacyl-CoA dehydrogenase: Mtpalpha.
12. 3-Oxododecanoyl-CoA <=> Decanoyl-CoA + Acetyl-CoA. Decanoyl-CoA + Acetyl-CoA <=> CoA + 3-Oxododecanoyl-CoA (R04742, EC 2.3.1.16). Catalysed by acetyl-CoA acyltransferase 2: yip2; acetyl-CoA acyltransferase: Mtpbeta.
13. Decanoyl-CoA => trans-Dec-2-enoyl-CoA. Decanoyl-CoA + FAD <=> trans-Dec-2-enoyl-CoA + FADH2 (R04754, EC 1.3.3.6, 1.3.8.7). Catalysed by acyl-CoA oxidase: 105249948, 105256662, 105259108; acyl-CoA dehydrogenase: Mcad.
14. trans-Dec-2-enoyl-CoA <=> (S)-Hydroxydecanoyl-CoA. (S)-Hydroxydecanoyl-CoA <=> trans-Dec-2-enoyl-CoA + H2O (R04744, EC 4.2.1.17). Catalysed by enoyl-CoA hydratase: Echs1; enoyl-CoA hydratase / long-chain 3-hydroxyacyl-CoA dehydrogenase: Mtpalpha.
15. (S)-Hydroxydecanoyl-CoA <=> 3-Oxodecanoyl-CoA. (S)-Hydroxydecanoyl-CoA + NAD+ <=> 3-Oxodecanoyl-CoA + NADH + H+ (R04743, EC 1.1.1.211). Catalysed by enoyl-CoA hydratase / long-chain 3-hydroxyacyl-CoA dehydrogenase: Mtpalpha.
16. 3-Oxodecanoyl-CoA <=> Octanoyl-CoA + Acetyl-CoA. Octanoyl-CoA + Acetyl-CoA <=> CoA + 3-Oxodecanoyl-CoA (R03778, EC 2.3.1.16). Catalysed by acetyl-CoA acyltransferase 2: yip2; acetyl-CoA acyltransferase: Mtpbeta.
17. Octanoyl-CoA => trans-Oct-2-enoyl-CoA. Octanoyl-CoA + FAD <=> trans-Oct-2-enoyl-CoA + FADH2 (R03777, EC 1.3.3.6, 1.3.8.7). Catalysed by acyl-CoA oxidase: 105249948, 105256662, 105259108; acyl-CoA dehydrogenase: Mcad.
18. trans-Oct-2-enoyl-CoA <=> (S)-3-Hydroxyoctanoyl-CoA. (S)-3-Hydroxyoctanoyl-CoA <=> trans-Oct-2-enoyl-CoA + H2O (R04746, EC 4.2.1.17). Catalysed by enoyl-CoA hydratase: Echs1; enoyl-CoA hydratase / long-chain 3-hydroxyacyl-CoA dehydrogenase: Mtpalpha.
19. (S)-3-Hydroxyoctanoyl-CoA <=> 3-Oxooctanoyl-CoA. (S)-3-Hydroxyoctanoyl-CoA + NAD+ <=> 3-Oxooctanoyl-CoA + NADH + H+ (R04745, EC 1.1.1.211). Catalysed by enoyl-CoA hydratase / long-chain 3-hydroxyacyl-CoA dehydrogenase: Mtpalpha.
20. 3-Oxooctanoyl-CoA <=> Hexanoyl-CoA + Acetyl-CoA. Hexanoyl-CoA + Acetyl-CoA <=> CoA + 3-Oxooctanoyl-CoA (R04747, EC 2.3.1.16). Catalysed by acetyl-CoA acyltransferase 2: yip2; acetyl-CoA acyltransferase: Mtpbeta.
21. Hexanoyl-CoA => trans-Hex-2-enoyl-CoA. Hexanoyl-CoA + FAD <=> trans-Hex-2-enoyl-CoA + FADH2 (R04751, EC 1.3.3.6, 1.3.8.1, 1.3.8.5, 1.3.8.7). Catalysed by acyl-CoA oxidase: 105249948, 105256662, 105259108; butyryl-CoA dehydrogenase: Arc42 (105248503); acyl-CoA dehydrogenase: Mcad; short-chain 2-methylacyl-CoA dehydrogenase: 105250026.
22. trans-Hex-2-enoyl-CoA <=> (S)-Hydroxyhexanoyl-CoA. (S)-Hydroxyhexanoyl-CoA <=> trans-Hex-2-enoyl-CoA + H2O (R04749, EC 4.2.1.17). Catalysed by enoyl-CoA hydratase: Echs1; enoyl-CoA hydratase / long-chain 3-hydroxyacyl-CoA dehydrogenase: Mtpalpha.
23. (S)-Hydroxyhexanoyl-CoA <=> 3-Oxohexanoyl-CoA. (S)-Hydroxyhexanoyl-CoA + NAD+ <=> 3-Oxohexanoyl-CoA + NADH + H+ (R04748, EC 1.1.1.211). Catalysed by enoyl-CoA hydratase / long-chain 3-hydroxyacyl-CoA dehydrogenase: Mtpalpha.
24. 3-Oxohexanoyl-CoA <=> Butanoyl-CoA + Acetyl-CoA. Acetyl-CoA + Butanoyl-CoA <=> CoA + 3-Oxohexanoyl-CoA (R01177, EC 2.3.1.16, 2.3.1.9). Catalysed by acetyl-CoA C-acetyltransferase: Acat2 (105248279), Acat1 (105249205); acetyl-CoA acyltransferase 2: yip2; acetyl-CoA acyltransferase: Mtpbeta.
25. Butanoyl-CoA <=> Crotonoyl-CoA. Butanoyl-CoA + FAD <=> FADH2 + Crotonoyl-CoA (R01175, EC 1.3.3.6, 1.3.8.1, 1.3.8.7). Catalysed by acyl-CoA oxidase: 105249948, 105256662, 105259108; butyryl-CoA dehydrogenase: Arc42; acyl-CoA dehydrogenase: Mcad; short-chain 2-methylacyl-CoA dehydrogenase: 105250026.
26. Crotonoyl-CoA <=> (S)-3-Hydroxybutanoyl-CoA. (S)-3-Hydroxybutanoyl-CoA <=> Crotonoyl-CoA + H2O (R03026, EC 4.2.1.17). Catalysed by enoyl-CoA hydratase: Echs1; enoyl-CoA hydratase / long-chain 3-hydroxyacyl-CoA dehydrogenase: Mtpalpha.
27. (S)-3-Hydroxybutanoyl-CoA <=> Acetoacetyl-CoA. Reaction R01975. No gene is listed for this step.
28. Acetoacetyl-CoA <=> Acetyl-CoA. 2 Acetyl-CoA <=> CoA + Acetoacetyl-CoA (R00238, EC 2.3.1.16, 2.3.1.9). Catalysed by acetyl-CoA C-acetyltransferase: Acat2, Acat1; acetyl-CoA acyltransferase 2: yip2; acetyl-CoA acyltransferase: Mtpbeta.

Reaction sequence 3
1. Acyl-CoA + Acetyl-CoA => 3-Oxoacyl-CoA. Acyl-CoA + Acetyl-CoA <=> CoA + 3-Oxoacyl-CoA (R00391, EC 2.3.1.16). Catalysed by acetyl-CoA acyltransferase 2: yip2; acetyl-CoA acyltransferase: Mtpbeta.
2. 3-Oxoacyl-CoA => (3S)-3-Hydroxyacyl-CoA. (3S)-3-Hydroxyacyl-CoA + NAD+ <=> 3-Oxoacyl-CoA + NADH + H+ (R01778, EC 1.1.1.211). Catalysed by enoyl-CoA hydratase / long-chain 3-hydroxyacyl-CoA dehydrogenase: Mtpalpha.
3. (3S)-3-Hydroxyacyl-CoA => trans-2,3-Dehydroacyl-CoA. (3S)-3-Hydroxyacyl-CoA <=> trans-2,3-Dehydroacyl-CoA + H2O (R02685, EC 4.2.1.17). Catalysed by enoyl-CoA hydratase: Echs1; enoyl-CoA hydratase / long-chain 3-hydroxyacyl-CoA dehydrogenase: Mtpalpha.
4. trans-2,3-Dehydroacyl-CoA => Acyl-CoA. Acyl-CoA + NADP+ <=> trans-2,3-Dehydroacyl-CoA + NADPH + H+ (R07162, EC 1.3.1.38). Catalysed by mitochondrial enoyl-[acyl-carrier protein] reductase / trans-2-enoyl-CoA reductase: 105256350.
5. From the substrate of step 1: Butanoyl-CoA + Acetyl-CoA <=> 3-Oxohexanoyl-CoA. Reaction R01177 (Acat2, Acat1, yip2, Mtpbeta), as in step 24 of reaction sequence 2.
6. 3-Oxohexanoyl-CoA <=> (S)-Hydroxyhexanoyl-CoA. Reaction R04748 (Mtpalpha), as in step 23 of reaction sequence 2.
7. (S)-Hydroxyhexanoyl-CoA <=> trans-Hex-2-enoyl-CoA. Reaction R04749 (Echs1, Mtpalpha), as in step 22 of reaction sequence 2.
8. trans-Hex-2-enoyl-CoA => Hexanoyl-CoA. trans-Hex-2-enoyl-CoA + NADPH + H+ <=> Hexanoyl-CoA + NADP+ (R06985, EC 1.3.1.38). Catalysed by mitochondrial enoyl-[acyl-carrier protein] reductase / trans-2-enoyl-CoA reductase: 105256350.
9. Hexanoyl-CoA + Acetyl-CoA <=> 3-Oxooctanoyl-CoA. Reaction R04747 (yip2, Mtpbeta), as in step 20 of reaction sequence 2.
10. 3-Oxooctanoyl-CoA <=> (S)-3-Hydroxyoctanoyl-CoA. Reaction R04745 (Mtpalpha), as in step 19 of reaction sequence 2.
11. (S)-3-Hydroxyoctanoyl-CoA <=> trans-Oct-2-enoyl-CoA. Reaction R04746 (Echs1, Mtpalpha), as in step 18 of reaction sequence 2.
12. trans-Oct-2-enoyl-CoA => Octanoyl-CoA. Octanoyl-CoA + NADP+ <=> trans-Oct-2-enoyl-CoA + NADPH + H+ (R03776, EC 1.3.1.38). Catalysed by mitochondrial enoyl-[acyl-carrier protein] reductase / trans-2-enoyl-CoA reductase: 105256350.
13. Octanoyl-CoA + Acetyl-CoA <=> 3-Oxodecanoyl-CoA. Reaction R03778 (yip2, Mtpbeta), as in step 16 of reaction sequence 2.
14. 3-Oxodecanoyl-CoA <=> (S)-Hydroxydecanoyl-CoA. Reaction R04743 (Mtpalpha), as in step 15 of reaction sequence 2.
15. (S)-Hydroxydecanoyl-CoA <=> trans-Dec-2-enoyl-CoA. Reaction R04744 (Echs1, Mtpalpha), as in step 14 of reaction sequence 2.
16. trans-Dec-2-enoyl-CoA => Decanoyl-CoA. Decanoyl-CoA + NADP+ <=> trans-Dec-2-enoyl-CoA + NADPH + H+ (R04753, EC 1.3.1.38). Catalysed by mitochondrial enoyl-[acyl-carrier protein] reductase / trans-2-enoyl-CoA reductase: 105256350.
17. Decanoyl-CoA + Acetyl-CoA <=> 3-Oxododecanoyl-CoA. Reaction R04742 (yip2, Mtpbeta), as in step 12 of reaction sequence 2.
18. 3-Oxododecanoyl-CoA <=> (S)-3-Hydroxydodecanoyl-CoA. Reaction R04741 (Mtpalpha), as in step 11 of reaction sequence 2.
19. (S)-3-Hydroxydodecanoyl-CoA <=> 2-trans-Dodecenoyl-CoA. Reaction R04170 (Echs1, Mtpalpha), as in step 10 of reaction sequence 2.
20. 2-trans-Dodecenoyl-CoA => Lauroyl-CoA. Lauroyl-CoA + NADP+ <=> 2-trans-Dodecenoyl-CoA + NADPH + H+ (R03856, EC 1.3.1.38). Catalysed by mitochondrial enoyl-[acyl-carrier protein] reductase / trans-2-enoyl-CoA reductase: 105256350.
21. Lauroyl-CoA + Acetyl-CoA <=> 3-Oxotetradecanoyl-CoA. Reaction R03858 (yip2, Mtpbeta), as in step 8 of reaction sequence 2.
22. 3-Oxotetradecanoyl-CoA <=> (S)-3-Hydroxytetradecanoyl-CoA. Reaction R04739 (Mtpalpha), as in step 7 of reaction sequence 2.
23. (S)-3-Hydroxytetradecanoyl-CoA <=> trans-Tetradec-2-enoyl-CoA. Reaction R04740 (Echs1, Mtpalpha), as in step 6 of reaction sequence 2.
24. trans-Tetradec-2-enoyl-CoA => Tetradecanoyl-CoA. Tetradecanoyl-CoA + NADP+ <=> trans-Tetradec-2-enoyl-CoA + NADPH + H+ (R03989, EC 1.3.1.38). Catalysed by mitochondrial enoyl-[acyl-carrier protein] reductase / trans-2-enoyl-CoA reductase: 105256350.
25. Tetradecanoyl-CoA + Acetyl-CoA <=> 3-Oxopalmitoyl-CoA. Reaction R03991 (yip2, Mtpbeta), as in step 4 of reaction sequence 2.
26. 3-Oxopalmitoyl-CoA <=> (S)-3-Hydroxyhexadecanoyl-CoA. Reaction R04737 (Mtpalpha), as in step 3 of reaction sequence 2.
27. (S)-3-Hydroxyhexadecanoyl-CoA <=> trans-Hexadec-2-enoyl-CoA. Reaction R04738 (Echs1, Mtpalpha), as in step 2 of reaction sequence 2.
28. trans-Hexadec-2-enoyl-CoA => Palmitoyl-CoA. Palmitoyl-CoA + NADP+ <=> trans-Hexadec-2-enoyl-CoA + NADPH + H+ (R01278, EC 1.3.1.38). Catalysed by mitochondrial enoyl-[acyl-carrier protein] reductase / trans-2-enoyl-CoA reductase: 105256350.

Reaction sequence 4
1. (6Z,9Z,12Z,15Z,18Z,21Z)-Tetracosahexaenoyl-CoA => (2E,6Z,9Z,12Z,15Z,18Z,21Z)-Tetracosaheptaenoyl-CoA. (6Z,9Z,12Z,15Z,18Z,21Z)-Tetracosahexaenoyl-CoA + Oxygen <=> (2E,6Z,9Z,12Z,15Z,18Z,21Z)-Tetracosaheptaenoyl-CoA + Hydrogen peroxide (R07934, EC 1.3.3.6). Catalysed by acyl-CoA oxidase: 105249948, 105256662, 105259108.
2. (2E,6Z,9Z,12Z,15Z,18Z,21Z)-Tetracosaheptaenoyl-CoA => (3R,6Z,9Z,12Z,15Z,18Z,21Z)-3-Hydroxytetracosahexaenoyl-CoA. (3R,6Z,9Z,12Z,15Z,18Z,21Z)-3-Hydroxytetracosahexaenoyl-CoA <=> (2E,6Z,9Z,12Z,15Z,18Z,21Z)-Tetracosaheptaenoyl-CoA + H2O (R07935, EC 4.2.1.119). Catalysed by (3R)-3-hydroxyacyl-CoA dehydrogenase / 3a,7a,12a-trihydroxy-5b-cholest-24-enoyl-CoA hydratase / enoyl-CoA hydratase 2: Mfe2 (105248091).
3. (3R,6Z,9Z,12Z,15Z,18Z,21Z)-3-Hydroxytetracosahexaenoyl-CoA => (6Z,9Z,12Z,15Z,18Z,21Z)-3-Oxotetracosahexaenoyl-CoA. (3R,6Z,9Z,12Z,15Z,18Z,21Z)-3-Hydroxytetracosahexaenoyl-CoA + NAD+ <=> (6Z,9Z,12Z,15Z,18Z,21Z)-3-Oxotetracosahexaenoyl-CoA + NADH + H+ (R07936, EC 1.1.1.-). Catalysed by (3R)-3-hydroxyacyl-CoA dehydrogenase / 3a,7a,12a-trihydroxy-5b-cholest-24-enoyl-CoA hydratase / enoyl-CoA hydratase 2: Mfe2.
4. (6Z,9Z,12Z,15Z,18Z,21Z)-3-Oxotetracosahexaenoyl-CoA => (4Z,7Z,10Z,13Z,16Z,19Z)-Docosahexaenoyl-CoA. (4Z,7Z,10Z,13Z,16Z,19Z)-Docosahexaenoyl-CoA + Acetyl-CoA <=> CoA + (6Z,9Z,12Z,15Z,18Z,21Z)-3-Oxotetracosahexaenoyl-CoA (R07937, EC 2.3.1.176). Catalysed by sterol carrier protein 2: ScpX (105251216).
5. New starting compound: (6Z,9Z,12Z,15Z,18Z)-Tetracosapentaenoyl-CoA => (2E,6Z,9Z,12Z,15Z,18Z)-Tetracosahexaenoyl-CoA. (6Z,9Z,12Z,15Z,18Z)-Tetracosapentaenoyl-CoA + Oxygen <=> (2E,6Z,9Z,12Z,15Z,18Z)-Tetracosahexaenoyl-CoA + Hydrogen peroxide (R07950, EC 1.3.3.6). Catalysed by acyl-CoA oxidase: 105249948, 105256662, 105259108.
6. (2E,6Z,9Z,12Z,15Z,18Z)-Tetracosahexaenoyl-CoA => (3R,6Z,9Z,12Z,15Z,18Z)-3-Hydroxytetracosapentaenoyl-CoA. (3R,6Z,9Z,12Z,15Z,18Z)-3-Hydroxytetracosapentaenoyl-CoA <=> (2E,6Z,9Z,12Z,15Z,18Z)-Tetracosahexaenoyl-CoA + H2O (R07951, EC 4.2.1.119). Catalysed by (3R)-3-hydroxyacyl-CoA dehydrogenase / 3a,7a,12a-trihydroxy-5b-cholest-24-enoyl-CoA hydratase / enoyl-CoA hydratase 2: Mfe2.
7. (3R,6Z,9Z,12Z,15Z,18Z)-3-Hydroxytetracosapentaenoyl-CoA => (6Z,9Z,12Z,15Z,18Z)-3-Oxotetracosapentaenoyl-CoA. (3R,6Z,9Z,12Z,15Z,18Z)-3-Hydroxytetracosapentaenoyl-CoA + NAD+ <=> (6Z,9Z,12Z,15Z,18Z)-3-Oxotetracosapentaenoyl-CoA + NADH + H+ (R07952, EC 1.1.1.-). Catalysed by (3R)-3-hydroxyacyl-CoA dehydrogenase / 3a,7a,12a-trihydroxy-5b-cholest-24-enoyl-CoA hydratase / enoyl-CoA hydratase 2: Mfe2.
8. (6Z,9Z,12Z,15Z,18Z)-3-Oxotetracosapentaenoyl-CoA => (4Z,7Z,10Z,13Z,16Z)-Docosapentaenoyl-CoA. (4Z,7Z,10Z,13Z,16Z)-Docosapentaenoyl-CoA + Acetyl-CoA <=> CoA + (6Z,9Z,12Z,15Z,18Z)-3-Oxotetracosapentaenoyl-CoA (R07953, EC 2.3.1.176). Catalysed by sterol carrier protein 2: ScpX.

Reaction sequence 5
1. Acetyl-CoA => Malonyl-CoA. ATP + Acetyl-CoA + HCO3- <=> ADP + Orthophosphate + Malonyl-CoA (R00742, EC 6.4.1.2). Catalysed by acetyl-CoA carboxylase / biotin carboxylase 1: ACC (105253107).
2. Malonyl-CoA => Malonyl-[acyl-carrier protein]. Malonyl-CoA + Acyl-carrier protein <=> CoA + Malonyl-[acyl-carrier protein] (R01626, EC 2.3.1.39, 2.3.1.85). Catalysed by [acyl-carrier-protein] S-malonyltransferase: beg (105258416); fatty acid synthase, animal type: 105247751, FASN1, 105248514, 105249037, 105249406, 105250095, 105250609, 105251211, 105254251, 105254262, 105256048, 105256223, 105256457, 105256463, 105256816, 105257505, 105258076, 105259522, 105259561, 112637545, 112637552, 112637553, 112637864, 112638128, 112638761, 112639698, 112639847.
3. From the substrate of step 1: Acetyl-CoA => Acetyl-[acyl-carrier protein]. Acetyl-CoA + Acyl-carrier protein <=> CoA + Acetyl-[acyl-carrier protein] (R01624, EC 2.3.1.85). Catalysed by fatty acid synthase, animal type: 105247751, FASN1, 105248514, 105249037, 105249406, 105250095, 105250609, 105251211, 105254251, 105254262, 105256048, 105256223, 105256457, 105256463, 105256816, 105257505, 105258076, 105259522, 105259561, 112637545, 112637552, 112637553, 112637864, 112638128, 112638761, 112639698, 112639847.
4. Acetyl-[acyl-carrier protein] + Malonyl-[acyl-carrier protein] => Acetoacetyl-[acp]. Reaction R04355 (105247751, FASN1, 105248514, 105249037, 105249406, 105250095, 105250609, 105251211, 105254251, 105254262, 105256048, 105256223, 105256457, 105256463, 105256816, 105257505, 105258076, 105259522, 105259561, 112637545, 112637552, 112637553, 112637864, 112638128, 112638761, 112639698, 112639847, 105255441, 105259556, 112638076, 112638626, 112638687, 112639846), as in step 1 of reaction sequence 1.

Further reactions
- Hexadecanoic acid => Palmitoyl-CoA. ATP + Hexadecanoic acid + CoA <=> AMP + Palmitoyl-CoA + Diphosphate (R01280, EC 6.2.1.3). Catalysed by long-chain-fatty-acid---CoA ligase: 105252459, Acsl (105257453); long-chain-fatty-acid---CoA ligase: bgm (105258959).
- Hexadecanoyl-[acp] => Hexadecanoic acid. Hexadecanoyl-[acp] + H2O <=> Acyl-carrier protein + Hexadecanoic acid (R01706, EC 2.3.1.85). Catalysed by fatty acid synthase, animal type: 105247751, FASN1, 105248514, 105249037, 105249406, 105250095, 105250609, 105251211, 105254251, 105254262, 105256048, 105256223, 105256457, 105256463, 105256816, 105257505, 105258076, 105259522, 105259561, 112637545, 112637552, 112637553, 112637864, 112638128, 112638761, 112639698, 112639847.
- Hexadecanoyl-[acp] => 3-Oxostearoyl-[acp]. Hexadecanoyl-[acp] + Malonyl-[acyl-carrier protein] <=> 3-Oxostearoyl-[acp] + Acyl-carrier protein + CO2 (R07762, EC 2.3.1.179, 2.3.1.199). Catalysed by 3-oxoacyl-[acyl-carrier-protein] synthase II: 105255441, 105259556, 112638076, 112638626, 112638687, 112639846; elongation of very long chain fatty acids protein 6: Baldspot (105258883).
- Palmitoyl-CoA => Hexadecanoic acid. Palmitoyl-CoA + H2O <=> CoA + Hexadecanoic acid (R01274, EC 3.1.2.22). Catalysed by palmitoyl-protein thioesterase: Ppt1 (105253573), Ppt2 (105257229).
- Palmitoyl-CoA => 3-Oxostearoyl-CoA. Malonyl-CoA + Palmitoyl-CoA <=> 3-Oxostearoyl-CoA + CoA + CO2 (R07758, EC 2.3.1.199). Catalysed by elongation of very long chain fatty acids protein 6: Baldspot.
- 3-Oxostearoyl-CoA => 3-Hydroxyoctadecanoyl-CoA. 3-Oxostearoyl-CoA + NADPH + H+ <=> 3-Hydroxyoctadecanoyl-CoA + NADP+ (R07759, EC 1.1.1.330). Catalysed by 17beta-estradiol 17-dehydrogenase / very-long-chain 3-oxoacyl-CoA reductase: 105251419.
- 3-Hydroxyoctadecanoyl-CoA => (2E)-Octadecenoyl-CoA. 3-Hydroxyoctadecanoyl-CoA <=> (2E)-Octadecenoyl-CoA + H2O (R07760, EC 4.2.1.134). Catalysed by very-long-chain (3R)-3-hydroxyacyl-CoA dehydratase: Hacd2 (105251955), Hacd1 (105255797).
- (2E)-Octadecenoyl-CoA => Stearoyl-CoA. (2E)-Octadecenoyl-CoA + NADPH + H+ <=> Stearoyl-CoA + NADP+ (R07761, EC 1.3.1.93). Catalysed by very-long-chain enoyl-CoA reductase: Sc2 (105259215).
- Links Stearoyl-CoA and Oleoyl-CoA. Stearoyl-CoA + 2 Ferrocytochrome b5 + Oxygen + 2 H+ <=> Oleoyl-CoA + 2 Ferricytochrome b5 + 2 H2O (R02222, EC 1.14.19.1). Catalysed by stearoyl-CoA desaturase (Delta-9 desaturase): 105247850, 105248142, 105249805, 105256915, 105256916, 105256917, 105256918, 105256919, 105256920, 105256921, 109610596, 112637847, 112638305, 112638374.
- L-Palmitoylcarnitine => Palmitoyl-CoA. Palmitoyl-CoA + L-Carnitine <=> CoA + L-Palmitoylcarnitine (R01923, EC 2.3.1.21). Catalysed by carnitine O-palmitoyltransferase 1, liver isoform: whd (105248916); carnitine O-palmitoyltransferase 2: CPT2 (105251495).

Other genes on the map
- 112639432: elongation of very long chain fatty acids protein AAEL008004-like [K10247; EC 2.3.1.199]
- 105253415: elongation of very long chain fatty acids protein 4 isoform X1 [K10249; EC 2.3.1.199]
- 105257376: elongation of very long chain fatty acids protein 4 [K10249; EC 2.3.1.199]
- 112639251: elongation of very long chain fatty acids protein 4-like [K10249; EC 2.3.1.199]
- 105252028: elongation of very long chain fatty acids protein 7 isoform X1 [K10250; EC 2.3.1.199]
- 105255192: elongation of very long chain fatty acids protein AAEL008004 isoform X1 [K10250; EC 2.3.1.199]
- 105257385: elongation of very long chain fatty acids protein AAEL008004 [K10250; EC 2.3.1.199]
- 105258625: elongation of very long chain fatty acids protein AAEL008004 [K10250; EC 2.3.1.199]
- 105258626: elongation of very long chain fatty acids protein AAEL008004 [K10250; EC 2.3.1.199]
- sit (105258629): elongation of very long chain fatty acids protein AAEL008004 [K10250; EC 2.3.1.199]
- 105258633: elongation of very long chain fatty acids protein AAEL008004 [K10250; EC 2.3.1.199]
- 105258634: elongation of very long chain fatty acids protein AAEL008004 [K10250; EC 2.3.1.199]
- 105250631: estradiol 17-beta-dehydrogenase 8 isoform X1 [K13370; EC 1.1.1.62, 1.1.1.239]
- 105253158: estradiol 17-beta-dehydrogenase 8 [K13370; EC 1.1.1.62, 1.1.1.239]
- 105253416: estradiol 17-beta-dehydrogenase 8-like [K13370; EC 1.1.1.62, 1.1.1.239]
- 105253424: estradiol 17-beta-dehydrogenase 8 [K13370; EC 1.1.1.62, 1.1.1.239]
- 105253428: estradiol 17-beta-dehydrogenase 8-like [K13370; EC 1.1.1.62, 1.1.1.239]
- 105253434: estradiol 17-beta-dehydrogenase 8 [K13370; EC 1.1.1.62, 1.1.1.239]
- 105253522: estradiol 17-beta-dehydrogenase 8-like [K13370; EC 1.1.1.62, 1.1.1.239]
- 105253528: estradiol 17-beta-dehydrogenase 8-like [K13370; EC 1.1.1.62, 1.1.1.239]
- 105259480: estradiol 17-beta-dehydrogenase 8 [K13370; EC 1.1.1.62, 1.1.1.239]
- 105259485: estradiol 17-beta-dehydrogenase 8 [K13370; EC 1.1.1.62, 1.1.1.239]
- 105259506: estradiol 17-beta-dehydrogenase 8-like isoform X1 [K13370; EC 1.1.1.62, 1.1.1.239]
- 109610597: estradiol 17-beta-dehydrogenase 8-like [K13370; EC 1.1.1.62, 1.1.1.239]
- 112638186: estradiol 17-beta-dehydrogenase 8-like [K13370; EC 1.1.1.62, 1.1.1.239]

This pathway is Fatty acid metabolism - Camponotus floridanus (Florida carpenter ant).
KEGG pathway cfo01212

Modules complete in this genome
- beta-Oxidation, acyl-CoA synthesis (M00086)
- Fatty acid elongation in endoplasmic reticulum (M00415)
- Fatty acid biosynthesis, initiation (M00082)
- Fatty acid biosynthesis, elongation (M00083)
- Fatty acid elongation in mitochondria (M00085)
- beta-Oxidation (M00087)
- beta-Oxidation, peroxisome, VLCFA (M00861)
